Transport, extracellular in Enterococcus faecalis ERV116 (part 2 of 2)
Subsystem of AGORA2 Enterococcus faecalis ERV116, a genome-scale metabolic model of Enterococcus faecalis ERV116, version 2.01. It holds 178 reactions and 193 genes.

- ATP [cytosol] + Glycylphenylalanine [extracellular space] + H2O [cytosol] → ADP [cytosol] + Glycylphenylalanine [cytosol] + H+ [cytosol] + phosphate [cytosol]. Glycyl-L-phenylalanine transport via ABC system, encoded by (HMPREF1329_RS12525 or HMPREF1329_RS04280) or (HMPREF1329_RS12535 or HMPREF1329_RS04290) or (HMPREF1329_RS04285 or HMPREF1329_RS12520) or (HMPREF1329_RS14135 or HMPREF1329_RS04305 or HMPREF1329_RS08230 or HMPREF1329_RS12645 or HMPREF1329_RS12950 or HMPREF1329_RS03700 or HMPREF1329_RS04675 or HMPREF1329_RS08225 or HMPREF1329_RS06085 or HMPREF1329_RS12540 or HMPREF1329_RS07135 or HMPREF1329_RS15445).
- ATP [cytosol] + Glycylproline [extracellular space] + H2O [cytosol] → ADP [cytosol] + Glycylproline [cytosol] + H+ [cytosol] + phosphate [cytosol]. Glycyl-L-proline transport via ABC system, encoded by (HMPREF1329_RS12525 or HMPREF1329_RS04280) or (HMPREF1329_RS04290 or HMPREF1329_RS12535) or (HMPREF1329_RS12520 or HMPREF1329_RS04285) or (HMPREF1329_RS14135 or HMPREF1329_RS08230 or HMPREF1329_RS04305 or HMPREF1329_RS12645 or HMPREF1329_RS12950 or HMPREF1329_RS03700 or HMPREF1329_RS04675 or HMPREF1329_RS08225 or HMPREF1329_RS06085 or HMPREF1329_RS12540 or HMPREF1329_RS07135 or HMPREF1329_RS15445).
- ATP [cytosol] + Glycyl-L-tyrosine [extracellular space] + H2O [cytosol] → ADP [cytosol] + Glycyl-L-tyrosine [cytosol] + H+ [cytosol] + phosphate [cytosol]. Glycyl-L-tyrosine transport via ABC system, encoded by (HMPREF1329_RS12525 or HMPREF1329_RS04280) or (HMPREF1329_RS12535 or HMPREF1329_RS04290) or (HMPREF1329_RS12520 or HMPREF1329_RS04285) or (HMPREF1329_RS08225 or HMPREF1329_RS06085 or HMPREF1329_RS12540 or HMPREF1329_RS04675 or HMPREF1329_RS15445 or HMPREF1329_RS07135 or HMPREF1329_RS04305 or HMPREF1329_RS08230 or HMPREF1329_RS14135 or HMPREF1329_RS03700 or HMPREF1329_RS12950 or HMPREF1329_RS12645).
- Glycine [extracellular space] + H+ [extracellular space] ⇌ Glycine [cytosol] + H+ [cytosol]. Glycine Reversible Transport via Proton Symport, encoded by 1134786.3.2511_7.peg.
- Guanine [extracellular space] + H+ [extracellular space] → Guanine [cytosol] + H+ [cytosol]. guanine transport in via proton symport, no gene assigned.
- H2O [extracellular space] ⇌ H2O [cytosol]. H2O Transport via Diffusion, no gene assigned.
- ATP [cytosol] + H2O [cytosol] + Protoheme [extracellular space] → ADP [cytosol] + H+ [cytosol] + Protoheme [cytosol] + phosphate [cytosol]. Heme transport via ABC system (EC 3.6.3.41), no gene assigned.
- ATP [cytosol] + H2O [cytosol] + Hg2+ [cytosol] → ADP [cytosol] + H+ [cytosol] + Hg2+ [extracellular space] + phosphate [cytosol]. Mercury (Hg+2) ABC transporter, encoded by HMPREF1329_RS09500 or HMPREF1329_RS13935 or HMPREF1329_RS04545 or HMPREF1329_RS05775.
- H+ [extracellular space] + L-histidine [extracellular space] ⇌ H+ [cytosol] + L-histidine [cytosol]. L-histidine reversible transport via proton symport, no gene assigned.
- 4-Amino-5-hydroxymethyl-2-methylpyrimidine [extracellular space] + ATP [cytosol] + H2O [cytosol] → 4-Amino-5-hydroxymethyl-2-methylpyrimidine [cytosol] + ADP [cytosol] + H+ [cytosol] + phosphate [cytosol]. Hydroxymethylpyrimidine transport via ABC, encoded by 1134786.3.54_28.peg or 1134786.3.55_29.peg or 1134786.3.56_26.peg.
- Hypoxanthine [extracellular space] ⇌ Hypoxanthine [cytosol]. Hypoxanthine Transport, encoded by HMPREF1329_RS18845 or HMPREF1329_RS10965.
- H+ [extracellular space] + L-isoleucine [extracellular space] ⇌ H+ [cytosol] + L-isoleucine [cytosol]. L-isoleucine reversible transport via proton symport, encoded by HMPREF1329_RS06245.
- L-isoleucine [extracellular space] + Sodium [extracellular space] → L-isoleucine [cytosol] + Sodium [cytosol]. Transport of L-Isoleucine  via Sodium Symport, encoded by 1134786.3.530_27.peg.
- H+ [extracellular space] + Lactulose [extracellular space] ⇌ H+ [cytosol] + Lactulose [cytosol]. Lactulose transport via proton symport, no gene assigned.
- ATP [cytosol] + H2O [cytosol] + Lactose [extracellular space] → ADP [cytosol] + H+ [cytosol] + Lactose [cytosol] + phosphate [cytosol]. lactose transport via ABC system (import), no gene assigned.
- H+ [extracellular space] + L-leucine [extracellular space] ⇌ H+ [cytosol] + L-leucine [cytosol]. L-leucine reversible transport via proton symport, encoded by HMPREF1329_RS06245.
- L-leucine [extracellular space] + Sodium [extracellular space] → L-leucine [cytosol] + Sodium [cytosol]. Transport of L-Leucine via Sodium Symport, encoded by 1134786.3.530_27.peg.
- H+ [extracellular space] + L-lysine [extracellular space] ⇌ H+ [cytosol] + L-lysine [cytosol]. L-lysine reversible transport via proton symport, encoded by 1134786.3.526_27.peg or 1134786.3.527_28.peg.
- H+ [extracellular space] + L-lactate [extracellular space] ⇌ H+ [cytosol] + L-lactate [cytosol]. L-Lactate Reversible Transport via Proton Symport, no gene assigned.
- ATP [cytosol] + H2O [cytosol] + Maltohexaose [extracellular space] → ADP [cytosol] + H+ [cytosol] + Maltohexaose [cytosol] + phosphate [cytosol]. maltohexaose transport via ABC system, encoded by HMPREF1329_RS17590 or HMPREF1329_RS17585 or HMPREF1329_RS17595.
- ATP [cytosol] + H2O [cytosol] + maltotriose [extracellular space] → ADP [cytosol] + H+ [cytosol] + maltotriose [cytosol] + phosphate [cytosol]. Maltotriose transport via ABC system (EC 3.6.3), encoded by HMPREF1329_RS17595 and unknown gene and HMPREF1329_RS17590 and HMPREF1329_RS17585.
- ATP [cytosol] + H2O [cytosol] + Maltose [extracellular space] → ADP [cytosol] + H+ [cytosol] + Maltose [cytosol] + phosphate [cytosol]. maltose transport via ABC system (EC 3.6.3.19), encoded by (HMPREF1329_RS07990 and HMPREF1329_RS07985 and HMPREF1329_RS07995) or HMPREF1329_RS04150 or (HMPREF1329_RS17585 and HMPREF1329_RS17590 and HMPREF1329_RS17595).
- Maltose [extracellular space] + Phosphoenolpyruvate [cytosol] → Maltose 6-phosphate [cytosol] + Pyruvate [cytosol]. maltose transport via PEP:Pyr PTS, encoded by (HMPREF1329_RS07285 or HMPREF1329_RS18420) and HMPREF1329_RS13435 and (HMPREF1329_RS18420 or HMPREF1329_RS07285) and unknown gene.
- H+ [extracellular space] + L-malate [extracellular space] ⇌ H+ [cytosol] + L-malate [cytosol]. L-malate reversible transport via proton symport, no gene assigned.
- ATP [cytosol] + H2O [cytosol] + D-Mannose [extracellular space] → ADP [cytosol] + H+ [cytosol] + D-Mannose [cytosol] + phosphate [cytosol]. mannose transport via ABC transporter, no gene assigned.
- D-Mannose [extracellular space] + Phosphoenolpyruvate [cytosol] → D-Mannose 6-phosphate [cytosol] + Pyruvate [cytosol]. D-mannose transport via PEP:Pyr PTS, encoded by (HMPREF1329_RS18235 or HMPREF1329_RS07310) or (HMPREF1329_RS13435 and (HMPREF1329_RS18230 or HMPREF1329_RS07315) and (HMPREF1329_RS0103470 or HMPREF1329_RS07325 or HMPREF1329_RS07320 or HMPREF1329_RS18225 or HMPREF1329_RS08645) and unknown gene and (HMPREF1329_RS18220 or HMPREF1329_RS07320)).
- ATP [cytosol] + H2O [cytosol] + L-methionyl-L-alanine [extracellular space] → ADP [cytosol] + H+ [cytosol] + L-methionyl-L-alanine [cytosol] + phosphate [cytosol]. L-methionyl-L-alanine transport via ABC system, encoded by (HMPREF1329_RS04280 or HMPREF1329_RS12525) or (HMPREF1329_RS04290 or HMPREF1329_RS12535) or (HMPREF1329_RS04285 or HMPREF1329_RS12520) or (HMPREF1329_RS15445 or HMPREF1329_RS07135 or HMPREF1329_RS12540 or HMPREF1329_RS06085 or HMPREF1329_RS08225 or HMPREF1329_RS04675 or HMPREF1329_RS03700 or HMPREF1329_RS12950 or HMPREF1329_RS12645 or HMPREF1329_RS08230 or HMPREF1329_RS04305 or HMPREF1329_RS14135).
- ATP [cytosol] + H2O [cytosol] + D-Methionine [extracellular space] → ADP [cytosol] + H+ [cytosol] + D-Methionine [cytosol] + phosphate [cytosol]. D-methionine transport via ABC system, encoded by (WP_002359679.1 or HMPREF1329_RS12085 or HMPREF1329_RS07590 or HMPREF1329_RS10820) and unknown gene and (HMPREF1329_RS07595 or HMPREF1329_RS10825).
- ATP [cytosol] + H2O [cytosol] + L-Methionine Sulfoxide [extracellular space] → ADP [cytosol] + H+ [cytosol] + L-Methionine Sulfoxide [cytosol] + phosphate [cytosol]. L-methionine S-oxide transport via ABC system, encoded by (WP_002359679.1 or HMPREF1329_RS12085 or HMPREF1329_RS07590 or HMPREF1329_RS10820) and unknown gene and (HMPREF1329_RS07595 or HMPREF1329_RS10825).
- ATP [cytosol] + H2O [cytosol] + L-methionine-R-sulfoxide [extracellular space] → ADP [cytosol] + H+ [cytosol] + L-methionine-R-sulfoxide [cytosol] + phosphate [cytosol]. L-methionine R-oxide transport via ABC system, encoded by (HMPREF1329_RS07590 or HMPREF1329_RS10820 or WP_002359679.1 or HMPREF1329_RS12085) and unknown gene and (HMPREF1329_RS10825 or HMPREF1329_RS07595).
- ATP [cytosol] + H2O [cytosol] + L-methionine [extracellular space] → ADP [cytosol] + H+ [cytosol] + L-methionine [cytosol] + phosphate [cytosol]. L-methionine transport via ABC system, encoded by 1134786.3.1655_23.peg or 1134786.3.1656_24.peg or 1134786.3.1657_25.peg or 1134786.3.2508_23.peg or 1134786.3.798_24.peg or 1134786.3.806_28.peg or 1134786.3.808_26.peg.
- Menaquinone 8 [cytosol] ⇌ Menaquinone 8 [extracellular space]. Menaquinone Secretion/ Uptake (Menaquinone 8), no gene assigned.
- D-Mannitol [extracellular space] + Phosphoenolpyruvate [cytosol] → D-Mannitol 1-phosphate [cytosol] + Pyruvate [cytosol]. mannitol transport via PEP:Pyr PTS, encoded by unknown gene and (HMPREF1329_RS08490 or HMPREF1329_RS08475) and HMPREF1329_RS13435 and (HMPREF1329_RS08465 or HMPREF1329_RS08485) and (HMPREF1329_RS08465 or HMPREF1329_RS08485).
- ATP [cytosol] + H2O [cytosol] + Mn2+ [extracellular space] → ADP [cytosol] + H+ [cytosol] + Mn2+ [cytosol] + phosphate [cytosol]. manganese transport via ABC system (EC 3.6.3.35), encoded by (HMPREF1329_RS05865 or HMPREF1329_RS07570) and (HMPREF1329_RS05860 or HMPREF1329_RS07565) and (HMPREF1329_RS07560 or HMPREF1329_RS05855) and unknown gene.
- H+ [extracellular space] + Mn2+ [extracellular space] → H+ [cytosol] + Mn2+ [cytosol]. manganese transport in via proton symport, encoded by HMPREF1329_RS16055 or HMPREF1329_RS06100.
- Menaquinone 7 [cytosol] → Menaquinone 7 [extracellular space]. Menaquinone 7 secretion, no gene assigned.
- 5-Methyltetrahydrofolate [cytosol] → 5-Methyltetrahydrofolate [extracellular space]. Transport of Thf, Extracellular, no gene assigned.
- ATP [cytosol] + H2O [cytosol] + Nicotinate [extracellular space] → ADP [cytosol] + H+ [cytosol] + Nicotinate [cytosol] + phosphate [cytosol]. Nicotinic acid transport in via ABC transporter, encoded by 1134786.3.106.peg.
- H+ [extracellular space] + Sodium [cytosol] ⇌ H+ [cytosol] + Sodium [extracellular space]. Sodium Proton Antiporter (H:Na Is 1:1), encoded by (HMPREF1329_RS14420 or HMPREF1329_RS11345) or ((WP_002363118.1 or WP_002383673.1) and (HMPREF1329_RS11345 or HMPREF1329_RS14420)).
- Ammonium [extracellular space] ⇌ Ammonium [cytosol]. Transport of Ammonium ion (EC 3.2.1.18), no gene assigned.
- NMN [extracellular space] → NMN [cytosol]. NMN permease, encoded by 1134786.3.1954_8.peg.
- O2 [extracellular space] → O2 [cytosol]. O2 transport in via diffusion, no gene assigned.
- ATP [cytosol] + H2O [cytosol] + Lead [cytosol] → ADP [cytosol] + H+ [cytosol] + Lead [extracellular space] + phosphate [cytosol]. Lead (Pb+2) ABC transporter, encoded by HMPREF1329_RS09500 or HMPREF1329_RS05775 or HMPREF1329_RS04545 or HMPREF1329_RS13935.
- ATP [cytosol] + H2O [cytosol] + phosphate [extracellular space] → ADP [cytosol] + H+ [cytosol] + 2 phosphate [cytosol]. phosphate transport via ABC system (EC 3.6.3.27), encoded by HMPREF1329_RS15285 and HMPREF1329_RS15290 and (HMPREF1329_RS15035 or HMPREF1329_RS15295) and (HMPREF1329_RS15280 or HMPREF1329_RS15275).
- H+ [extracellular space] + phosphate [extracellular space] ⇌ H+ [cytosol] + phosphate [cytosol]. Transport of Orthophosphate (EC 3.2.1.18), encoded by HMPREF1329_RS10550.
- ATP [cytosol] + H2O [cytosol] + (R)-Pantothenate [extracellular space] → ADP [cytosol] + H+ [cytosol] + phosphate [cytosol] + (R)-Pantothenate [cytosol]. Pantothenate transport via ECF transporter, no gene assigned.
- H+ [cytosol] + Diphosphate [cytosol] → H+ [extracellular space] + Diphosphate [extracellular space]. Diphosphate export via proton symport, encoded by HMPREF1329_RS10550.
- ATP [cytosol] + H2O [cytosol] + L-proline [extracellular space] → ADP [cytosol] + H+ [cytosol] + phosphate [cytosol] + L-proline [cytosol]. L-proline transport via ABC system, encoded by HMPREF1329_RS13230 or HMPREF1329_RS13235.
- ATP [cytosol] + H2O [cytosol] + Putrescine [extracellular space] → ADP [cytosol] + H+ [cytosol] + phosphate [cytosol] + Putrescine [cytosol]. Putrescine-ABC transport (EC 3.6.3.31), encoded by (HMPREF1329_RS16945 or HMPREF1329_RS09380) and unknown gene and (HMPREF1329_RS09375 or HMPREF1329_RS16955) and (HMPREF1329_RS16950 or HMPREF1329_RS09385) and unknown gene and (HMPREF1329_RS16960 or HMPREF1329_RS09390) and unknown gene.
- ATP [cytosol] + H2O [cytosol] + Pyridoxamine [extracellular space] → ADP [cytosol] + H+ [cytosol] + phosphate [cytosol] + Pyridoxamine [cytosol]. Pyridoxamine transport via ECF transporter, no gene assigned.
- ATP [cytosol] + H2O [cytosol] + Pyridoxine [extracellular space] → ADP [cytosol] + H+ [cytosol] + phosphate [cytosol] + Pyridoxine [cytosol]. Pyridoxine transport via ECF transporter, no gene assigned.
- ATP [cytosol] + H2O [cytosol] + Pyridoxal [extracellular space] → ADP [cytosol] + H+ [cytosol] + phosphate [cytosol] + Pyridoxal [cytosol]. Pyridoxal transport via ECF transporter, no gene assigned.
- ATP [cytosol] + H2O [cytosol] + Ubiquinone-8 [extracellular space] → ADP [cytosol] + H+ [cytosol] + phosphate [cytosol] + Ubiquinone-8 [cytosol]. Ubiquinone-8 uptake via ABC transporter, no gene assigned.
- R406 [cytosol] → R406 [extracellular space]. beta-glucuronidase reaction product export R406, no gene assigned.
- H+ [extracellular space] + R788 (Fostamatinib) [extracellular space] → H+ [cytosol] + R788 (Fostamatinib) [cytosol]. R788 (Fostamatinib) transport in via proton symport, no gene assigned.
- H+ [extracellular space] + Riboflavin [extracellular space] → H+ [cytosol] + Riboflavin [cytosol]. riboflavin transport in via proton symport, encoded by HMPREF1329_RS14260.
- Riboflavin [extracellular space] ⇌ Riboflavin [cytosol]. Postulated Transport Reaction, encoded by 1134786.3.2000.peg.
- Phosphoenolpyruvate [cytosol] + Salicin [extracellular space] → Pyruvate [cytosol] + Salicin 6-phosphate [cytosol]. salicin transport via PEP:Pyr PTS, encoded by (HMPREF1329_RS09620 or HMPREF1329_RS11220 or HMPREF1329_RS14575) and unknown gene and (HMPREF1329_RS11220 or HMPREF1329_RS14575 or HMPREF1329_RS09620) and (HMPREF1329_RS09620 or HMPREF1329_RS11220 or HMPREF1329_RS14575) and HMPREF1329_RS13435.
- Phosphoenolpyruvate [cytosol] + D-glucitol [extracellular space] → Pyruvate [cytosol] + D-Sorbitol 6-phosphate [cytosol]. D sorbitol transport via PEPPyr PTS, encoded by unknown gene and HMPREF1329_RS09960 and HMPREF1329_RS09965 and HMPREF1329_RS13435 and HMPREF1329_RS09970.
- H+ [extracellular space] + L-serine [extracellular space] ⇌ H+ [cytosol] + L-serine [cytosol]. L-serine reversible transport via proton symport, no gene assigned.
- H+ [extracellular space] + sulfate [extracellular space] ⇌ H+ [cytosol] + sulfate [cytosol]. sulfate transport in via proton symport, encoded by WP_002383353.1 or HMPREF1329_RS04235.
- ATP [cytosol] + H2O [cytosol] + Spermidine [extracellular space] → ADP [cytosol] + H+ [cytosol] + phosphate [cytosol] + Spermidine [cytosol]. spermidine transport via ABC system (EC 3.6.3.31), encoded by unknown gene and (HMPREF1329_RS09385 or HMPREF1329_RS16950) and (HMPREF1329_RS16955 or HMPREF1329_RS09375) and unknown gene and (HMPREF1329_RS16945 or HMPREF1329_RS09380) and unknown gene and (HMPREF1329_RS16960 or HMPREF1329_RS09390).
- H+ [extracellular space] + Succinate [extracellular space] ⇌ H+ [cytosol] + Succinate [cytosol]. succinate transport via proton symport, no gene assigned.
- Phosphoenolpyruvate [cytosol] + Sucrose [extracellular space] → Pyruvate [cytosol] + Sucrose 6-phosphate [cytosol]. sucrose transport via PEP:Pyr PTS (EC 2.7.1.69), encoded by HMPREF1329_RS13435 and (HMPREF1329_RS10515 or HMPREF1329_RS14545 or HMPREF1329_RS10130) and (HMPREF1329_RS14545 or HMPREF1329_RS10130 or HMPREF1329_RS10515) and unknown gene.
- 5,6,7,8-Tetrahydrofolate [cytosol] → 5,6,7,8-Tetrahydrofolate [extracellular space]. Tetrahydrofolate secretion, no gene assigned.
- ATP [cytosol] + H2O [cytosol] + Thiamin [extracellular space] → ADP [cytosol] + H+ [cytosol] + phosphate [cytosol] + Thiamin [cytosol]. thiamine transport via ABC system, encoded by 1134786.3.207.peg.
- H+ [cytosol] + Thiamin [extracellular space] ⇌ H+ [extracellular space] + Thiamin [cytosol]. Thiamine Transport in via Proton Antiport, encoded by HMPREF1329_RS11815.
- H+ [extracellular space] + L-threonine [extracellular space] ⇌ H+ [cytosol] + L-threonine [cytosol]. L-threonine reversible transport via proton symport, no gene assigned.
- H+ [extracellular space] + Trimethylamine N-oxide [extracellular space] ⇌ H+ [cytosol] + Trimethylamine N-oxide [cytosol]. Trimethylamine N-oxide transport via proton symport, reversible, no gene assigned.
- H+ [extracellular space] + trimethylamine [extracellular space] ⇌ H+ [cytosol] + trimethylamine [cytosol]. Trimethylamine transport via proton symport, reversible, no gene assigned.
- Phosphoenolpyruvate [cytosol] + Trehalose [extracellular space] → Pyruvate [cytosol] + alpha,alpha-Trehalose 6-phosphate [cytosol]. trehalose transport via PEP:Pyr PTS (EC 2.7.1.69), encoded by unknown gene and HMPREF1329_RS07945 and HMPREF1329_RS13435 and HMPREF1329_RS07945.
- H+ [extracellular space] + L-tryptophan [extracellular space] ⇌ H+ [cytosol] + L-tryptophan [cytosol]. L-tryptophan reversible transport via proton symport, no gene assigned.
- H+ [extracellular space] + Tyramine [extracellular space] ⇌ H+ [cytosol] + Tyramine [cytosol]. Tyramine transport in via proton symport reversible, no gene assigned.
- H+ [extracellular space] + L-tyrosine [extracellular space] ⇌ H+ [cytosol] + L-tyrosine [cytosol]. L-tyrosine reversible transport via proton symport, encoded by 1134786.3.1580.peg.
- H+ [extracellular space] + uracil [extracellular space] → H+ [cytosol] + uracil [cytosol]. uracil transport in via proton symport, encoded by HMPREF1329_RS11815 or (HMPREF1329_RS15110 or WP_002357410.1).
- H+ [extracellular space] + L-valine [extracellular space] ⇌ H+ [cytosol] + L-valine [cytosol]. L-valine reversible transport via proton symport, encoded by HMPREF1329_RS06245.
- Sodium [extracellular space] + L-valine [extracellular space] → Sodium [cytosol] + L-valine [cytosol]. L-Valine Transport in via Sodium Symport, encoded by 1134786.3.530_27.peg.
- H+ [extracellular space] + Xanthine [extracellular space] → H+ [cytosol] + Xanthine [cytosol]. xanthine transport in via proton symport, encoded by 1134786.3.1307.peg.
- ATP [cytosol] + H2O [cytosol] + Zinc [extracellular space] → ADP [cytosol] + H+ [cytosol] + phosphate [cytosol] + Zinc [cytosol]. zinc transport via ABC system (EC 3.6.3.5), encoded by HMPREF1329_RS07160 and HMPREF1329_RS07165 and HMPREF1329_RS07155.
- L-glutamate [extracellular space] + Sodium [extracellular space] → L-glutamate [cytosol] + Sodium [cytosol]. Major Facilitator (Mfs) Tcdb:2.A.18.6.3, encoded by HMPREF1329_RS08370.
- Chloride [extracellular space] ⇌ Chloride [cytosol]. Major Facilitator(MFS) TCDB:2.A.1.14.6, no gene assigned.
- 7-Aminoclonazepam [extracellular space] ⇌ 7-Aminoclonazepam [cytosol]. 7-Aminoclonazepam transport, reversible, hypothetical reaction, no gene assigned.
- 7-Amino Nitrozepam [extracellular space] ⇌ 7-Amino Nitrozepam [cytosol]. 7-Amino Nitrozepam transport, reversible, hypothetical reaction, no gene assigned.
- Chloramphenicol [extracellular space] ⇌ Chloramphenicol [cytosol]. Chloramphenicol transport, reversible, hypothetical reaction, no gene assigned.
- Clonazepam [extracellular space] ⇌ Clonazepam [cytosol]. Clonazepam transport, reversible, hypothetical reaction, no gene assigned.
- Nitrosochloramphenicol [extracellular space] ⇌ Nitrosochloramphenicol [cytosol]. Nitrosochloramphenicol transport, reversible, hypothetical reaction, no gene assigned.
- Nitrazepam, Benzalin, Neozepam [extracellular space] ⇌ Nitrazepam, Benzalin, Neozepam [cytosol]. Nitrazepam transport, reversible, hypothetical reaction, no gene assigned.
- ATP [cytosol] + Cu2+ [extracellular space] + H2O [cytosol] → ADP [cytosol] + Cu2+ [cytosol] + H+ [cytosol] + phosphate [cytosol]. Copper transport via ABC system (EC 3.6.3.4), encoded by HMPREF1329_RS04545 or HMPREF1329_RS05775 or HMPREF1329_RS11355 or HMPREF1329_RS13935 or WP_002361337.1 or HMPREF1329_RS09500.
- ATP [cytosol] + Cu2+ [cytosol] + H2O [cytosol] → ADP [cytosol] + Cu2+ [extracellular space] + H+ [cytosol] + phosphate [cytosol]. Copper export via ATPase (EC 3.6.3, 3.6.3.4), encoded by WP_002361337.1 or HMPREF1329_RS13935 or HMPREF1329_RS11355 or HMPREF1329_RS04545 or HMPREF1329_RS05775 or HMPREF1329_RS09500.
- ATP [cytosol] + H2O [cytosol] + potassium [extracellular space] → ADP [cytosol] + H+ [extracellular space] + potassium [cytosol] + phosphate [cytosol]. H+/K+ Gastric/Non-Gastric P-ATPase And ABC ATPase (EC 3.6.3.10, 3.6.3.12), encoded by HMPREF1329_RS09310 or HMPREF1329_RS09305 or HMPREF1329_RS09315.
- potassium [extracellular space] ⇌ potassium [cytosol]. potassium transport via uniport reversible (facilitated diffusion), no gene assigned.
- H+ [extracellular space] + potassium [cytosol] → H+ [cytosol] + potassium [extracellular space]. potassium proton antiporter irreversible, encoded by HMPREF1329_RS11340 or HMPREF1329_RS11085.
- potassium [cytosol] + Ammonium [extracellular space] → potassium [extracellular space] + Ammonium [cytosol]. ammonium transport out via K+ antiport, encoded by HMPREF1329_RS09030.
- ATP [cytosol] + H2O [cytosol] + magnesium [extracellular space] → ADP [cytosol] + H+ [cytosol] + magnesium [cytosol] + phosphate [cytosol]. magnesium transport via ABC system (EC 3.6.3.2), no gene assigned.
- magnesium [cytosol] ⇌ magnesium [extracellular space]. magnesium transport in/out via permease (no H+), encoded by HMPREF1329_RS18570.
- ATP [cytosol] + H2O [cytosol] + D-ribose [cytosol] → ADP [cytosol] + H+ [cytosol] + phosphate [cytosol] + D-ribose [extracellular space]. D-ribose transport out via ABC system, encoded by unknown genes and HMPREF1329_RS10940 and unknown gene.
- ATP [cytosol] + H2O [cytosol] + D-ribose [extracellular space] → ADP [cytosol] + H+ [cytosol] + phosphate [cytosol] + D-ribose [cytosol]. D-ribose transport via ABC system (EC 3.6.3.17), encoded by (HMPREF1329_RS10940 and unknown genes or HMPREF1329_RS10945.